Caprolactam degradation in Streptococcus uberis (strain ATCC BAA-854 / 0140J)
Subsystem of Path2Models BMID000000141797, a genome-scale metabolic model of Streptococcus uberis (strain ATCC BAA-854 / 0140J). It holds 1 reaction and 2 genes.
The model assigns no subsystems; reactions are grouped by the KEGG pathway of their KEGG reaction, so a group may be only a fragment of its pathway. Arrows are two-way because the pipeline did not curate directions.

- H(+) + NADH(2-) + 3-oxoadipyl-CoA(5-) ⇌ 3-hydroxyadipyl-CoA + NAD(+) in the intracellular. (S)-3-hydroxyacyl-CoA:NAD+ oxidoreductase (EC 1.1.1.157, 1.1.1.35), encoded by SUB1806 or MetaCyc_GJ7D_1840_MONOMER.

Genes: SUB1806, MetaCyc_GJ7D_1840_MONOMER